De Novo Triacylglycerol Biosynthesis TG(18:0/18:3(9Z,12Z,15Z)/20:3(5Z,8Z,11Z)) (SMP0086092, PW087111)

Organism: Caenorhabditis elegans
Category: Metabolic

Summary:
A triglyceride (TG, triacylglycerol, TAG, or triacylglyceride) is an ester derived from glycerol and three fatty acids. Triglycerides are the main constituents of body fat in humans and other animals, as well as vegetable fat (Wikipedia). De novo biosynthesis of triglycerides is also known as the phosphatidic acid pathway. All membrane-localized enzymes are coloured dark green in the image. First, dihydroxyacetone phosphate (or glycerone phosphate) from glycolysis is used by the cytoplasmic enzyme glycerol-3-phosphate dehydrogenase [NAD(+)] to synthesize sn-glycerol 3-phosphate. Second, the mitochondrial outer membrane enzyme glycerol-3-phosphate acyltransferase esterifies an acyl-group to the sn-1 position of sn-glycerol 3-phosphate to form 1-acyl-sn-glycerol 3-phosphate (lysophosphatidic acid or LPA). The next three steps are localized to the endoplasmic reticulum membrane. The enzyme 1-acyl-sn-glycerol-3-phosphate acyltransferase converts LPA into phosphatidic acid (1,2-diacyl-sn-glycerol 3-phosphate) by esterifying an acyl-group to the sn-2 position of the glycerol backbone. Next, phosphatidate phosphatase catalyzes the conversion of phosphatidic acid into diacylglycerol. Last, the enzyme diacylglycerol O-acyltransferase synthesizes triacylglycerol from diacylglycerol and a fatty acyl-CoA.

Reactions and transport:
1. NADH + Dihydroxyacetone phosphate + Hydrogen Ion => NAD + Glycerol 3-phosphate; catalysed by Glycerol-3-phosphate dehydrogenase [NAD(+)], cytoplasmic (gpdh-2)
2. Stearoyl-CoA + Glycerol 3-phosphate => Coenzyme A + LPA(18:0/0:0); catalysed by Probable glycerol-3-phosphate acyltransferase, mitochondrial (acl-6)
3. Transport: LPA(18:0/0:0) [Mitochondrial Outer Membrane] => LPA(18:0/0:0) [Endoplasmic Reticulum Membrane]
4. LPA(18:0/0:0) + alpha-Linolenoyl-CoA => Coenzyme A + PA(18:0/18:3(9Z,12Z,15Z)); catalysed by Putative 1-acyl-sn-glycerol-3-phosphate acyltransferase acl-1 (acl-1)
5. PA(18:0/18:3(9Z,12Z,15Z)) + Water => DG(18:0/18:3(9Z,12Z,15Z)/0:0) + Phosphate; catalysed by LiPIN (Mammalian lipodystrophy associated) homolog (lpin-1)
6. DG(18:0/18:3(9Z,12Z,15Z)/0:0) + Meadoyl-CoA => Coenzyme A + TG(18:0/18:3(9Z,12Z,15Z)/20:3(5Z,8Z,11Z)); catalysed by O-acyltransferase (mboa-2)

Linked pathways:
Glycolysis via Dihydroxyacetone phosphate

Proteins:
Probable glycerol-3-phosphate dehydrogenase 2 (gpdh-2, P34517); O-acyltransferase (mboa-2, Q9NCE1); LiPIN (Mammalian lipodystrophy associated) homolog (lpin-1, Q9XXT5); Putative 1-acyl-sn-glycerol-3-phosphate acyltransferase acl-1 (acl-1, Q93841); Probable glycerol-3-phosphate acyltransferase, mitochondrial (acl-6, Q22949)

Metabolites:
Coenzyme A; DG(18:0/18:3(9Z,12Z,15Z)/0:0); Dihydroxyacetone phosphate; Glycerol 3-phosphate; Hydrogen Ion; LPA(18:0/0:0); Meadoyl-CoA; NAD; NADH; PA(18:0/18:3(9Z,12Z,15Z)); Phosphate; Stearoyl-CoA; TG(18:0/18:3(9Z,12Z,15Z)/20:3(5Z,8Z,11Z)); Water; alpha-Linolenoyl-CoA